The Consensus Genome-Scale Metabolic Model of Yeast (hongzhonglu/digital_cell_course): Lysine metabolism
Organism: Saccharomyces cerevisiae S288C
8 reactions and 10 genes.

1. 2-aminoadipate transaminase, EC 2.6.1.39, 2.6.1.57, 2.6.1.7
   2-oxoadipic acid + L-glutamate <-> 2-oxoglutarate + L-2-aminoadipate  (cytoplasm)
   Genes: YER152C or ARO8 [YGL202W] or BNA3 [YJL060W]
   Evidence: PMID 10714900, 19342587
   KEGG R01939; MetaNetX MNXR95160

2. L-aminoadipate-semialdehyde dehydrogenase (NADPH), EC 1.2.1.31, 1.2.1.95, 2.7.8.7
   ATP + H+ + L-2-aminoadipate + NADPH -> AMP + diphosphate + L-allysine + NADP(+)  (cytoplasm)
   Genes: LYS2 [YBR115C] and LYS5 [YGL154C]
   Evidence: PMID 3928261
   MetaNetX MNXR95156

3. saccharopine dehydrogenase (NADP, L-glutamate forming), EC 1.5.1.10
   H+ + L-allysine + L-glutamate + NADPH -> H2O + L-saccharopine + NADP(+)  (cytoplasm)
   Genes: LYS9 [YNR050C]
   Evidence: PMID 3123231
   KEGG R02315; MetaNetX MNXR104236

4. saccharopine dehydrogenase (NAD, L-lysine forming), EC 1.5.1.7
   H2O + L-saccharopine + NAD -> 2-oxoglutarate + H+ + L-lysine + NADH  (cytoplasm)
   Genes: LYS1 [YIR034C]
   Evidence: PMID 3928261
   KEGG R00715; MetaNetX MNXR104237

5. 2-methylcitrate dehydratase, EC 4.2.1.36
   homocitrate <-> but-1-ene-1,2,4-tricarboxylic acid + H2O  (mitochondrion)
   Genes: LYS4 [YDR234W]
   Evidence: PMID 5908136
   KEGG R03444; MetaNetX MNXR141287
   Note: MetaNetX ID curated (PR #220)

6. homoacontinate hydratase, EC 4.2.1.36
   but-1-ene-1,2,4-tricarboxylic acid + H2O <-> homoisocitrate  (mitochondrion)
   Genes: ACO2 [YJL200C] or LYS4 [YDR234W]
   Evidence: PMID 2507177
   KEGG R04371; MetaNetX MNXR100552

7. homoisocitrate dehydrogenase, EC 1.1.1.87
   homoisocitrate + NAD -> 2-oxoadipic acid + carbon dioxide + NADH  (mitochondrion)
   Genes: LYS12 [YIL094C]
   Evidence: PMID 10714900
   KEGG R01934; MetaNetX MNXR107239
   Note: model.S(606,430) curated (PR #222)

8. citrate hydroxymutase, EC 4.2.1.-
   citrate <-> isocitrate  (mitochondrion)
   Genes: ACO2 [YJL200C]
   KEGG R01324; MetaNetX MNXR95384
   Note: added after new annotation (PR #142)